One subsystem of TFA model of The Consensus Genome-Scale Metabolic Model of Yeast (SchubertP/DeleteriousGenes), a genome-scale metabolic model of Saccharomyces cerevisiae S288C: 4 reactions and 1 gene.

reaction | equation | compartment | EC | gene rule | PMID
4PP-IP5 pyrophosphorylation to 4,5-PP2-IP4 | 4-diphospho-1D-myo-inositol pentakisphosphate + ATP + H+ → 4,5-bis(diphospho)-1D-myo-inositol tetrakisphosphate + ADP | cytoplasm | 2.7.4.21 | KCS1 [YDR017C] | 17412958
5-diphosphoinositol-1,2,3,4,6-pentakisphosphate synthase | ATP + myo-inositol hexakisphosphate → 5-diphospho-1D-myo-inositol pentakisphosphate + ADP | cytoplasm | 2.7.4.21 | KCS1 [YDR017C] | 11956213
6PP-IP5 pyrophosphorylation to 5,6-PP2-IP4 | 6-diphospho-1D-myo-inositol pentakisphosphate + ATP + H+ → 5,6-bis(diphospho)-1D-myo-inositol tetrakisphosphate + ADP | cytoplasm | 2.7.4.21 | KCS1 [YDR017C] | 17412958
diphosphoinositol-1,3,4,6-tetrakisphosphate synthase | ATP + 2 H+ + myo-inositol 1,3,4,5,6-pentakisphosphate + 2 phosphate → 5,6-bis(diphospho)-1D-myo-inositol tetrakisphosphate + ADP + 2 H2O | cytoplasm | 2.7.4.21 | KCS1 [YDR017C] | 11956213

Subsystem: Phosphatidylinositol signaling system